Gut microbiome atlas model msp_1457: Pentose phosphate pathway
Organism: Fenollaria massiliensis (metagenomic species pangenome msp_1457)
8 reactions.
The model file names no subsystems; reactions are grouped by the subsystem or pathway that their identifiers have in BiGG, VMH, KEGG or MetaCyc, so a group may be only a fragment of its pathway.

- Ribose 1-phosphate ⇌ ribose-5-phosphate in the cytosol. D-Ribose 1,5-phosphomutase (EC 5.4.2.2, 5.4.2.7), no gene assigned.
- ATP + ribose-5-phosphate → AMP + PRPP in the cytosol. ATP:D-ribose-5-phosphate pyrophosphotransferase (EC 2.7.6.1), no gene assigned.
- D-Ribulose5-phosphate ⇌ D-Xylulose5-phosphate in the cytosol. D-Ribulose-5-phosphate 3-epimerase (EC 5.1.3.1), no gene assigned.
- GLCN → H2O + 2-keto-3-deoxygluconate in the cytosol. D-gluconate hydro-lyase (EC 4.2.1.39), no gene assigned.
- ATP + 2-keto-3-deoxygluconate → ADP + 2-Keto-3-deoxy-6-phosphogluconate in the cytosol. ATP:2-dehydro-3-deoxy-D-gluconate 6-phosphotransferase (EC 2.7.1.45), no gene assigned.
- 2-Keto-3-deoxy-6-phosphogluconate ⇌ Pyruvate + Glyceraldehyde3-phosphate in the cytosol. 2-dehydro-3-deoxy-D-gluconate-6-phosphate (EC 4.1.2.14), no gene assigned.
- Glyceraldehyde3-phosphate + Sedoheptulose7-phosphate → ribose-5-phosphate + D-Xylulose5-phosphate in the cytosol. Sedoheptulose-7-phosphate:D-glyceraldehyde-3-phosphate (EC 2.2.1.1), no gene assigned.
- Glyceraldehyde3-phosphate + Sedoheptulose7-phosphate ⇌ D-fructose-6-phosphate + D-Erythrose4-phosphate in the cytosol. Sedoheptulose-7-phosphate:D-glyceraldehyde-3-phosphate (EC 2.2.1.2), no gene assigned.